RA9 (SystemsBioinformatics/pub-data): superpathway of heme b biosynthesis from uroporphyrinogen-III
Organism: Pseudomonas putida KT2440
3 reactions and 3 genes.

1. ferrochelatase;protoporphyrin ferrochelatase;deferrochelatase, EC 4.99.1.1
   ferroheme b + 2 H+ <-> Fe2+ + protoporphyrin IX  (system)
   Genes: PP_0744

2. uroporphyrinogen decarboxylase;uroporphyrinogen-III decarboxylase;uroporphyrinogen III decarboxylase, EC 4.1.1.37
   4 H+ + uroporphyrinogen-III -> 4 CO2 + coproporphyrinogen III  (system)
   Genes: PP_5074

3. coproporphyrinogen III oxidase;coproporphyrinogen-III oxidase, EC 1.3.3.3
   coproporphyrinogen III + oxygen + 2 H+ -> 2 CO2 + protoporphyrinogen IX + 2 H2O  (system)
   Genes: PP_0073